Drug metabolism in Homo sapiens (part 2 of 2)
Subsystem of LIHC (SysBioChalmers/EnzymeConstrained_humanModels), a genome-scale metabolic model of Homo sapiens. It holds 239 reactions and 61 genes.

116. efflux of 3-keto-5,6,-dihydroxy-pravastatin into bile (56DHPVSteb)
   ATP [cytosol] + H2O [cytosol] + 3-keto-5,6,-dihydroxy-pravastatin [cytosol] → ADP [cytosol] + H+ [cytosol] + Pi [cytosol] + 3-keto-5,6,-dihydroxy-pravastatin [extracellular]
   Genes: ABCC2 or ABCB11 or ABCG2 or ENSG00000276582
   Evidence: PMID 16714062, 17177112

117. exit of 3-keto-5,6,-dihydroxy-pravastatin into hepatic vein (56DHPVStev)
   3-keto-5,6,-dihydroxy-pravastatin [cytosol] ⇌ 3-keto-5,6,-dihydroxy-pravastatin [extracellular]
   Evidence: PMID 1680649, 11192473, 9804052, 16714062, 18563955

118. oxidation of 3-alpha-iso-pravastatin to 5,6-epoxy-3-alpha-iso-pravastatin in hepatocytes (56EPPVShc), EC 1.14.13.-
   H+ + NADPH + O2 + 3-alpha-iso-pravastatin → H2O + NADP+ + 5,6-epoxy-3-alpha-iso-pravastatin  (endoplasmic reticulum)
   Genes: CYP3A4
   Evidence: PMID 9929499, 1680649, 9804052, 11192474

119. efflux of 5,6-epoxy-3-alpha-iso-pravastatin into bile (56EPPVSteb)
   ATP [cytosol] + H2O [cytosol] + 5,6-epoxy-3-alpha-iso-pravastatin [cytosol] → ADP [cytosol] + H+ [cytosol] + Pi [cytosol] + 5,6-epoxy-3-alpha-iso-pravastatin [extracellular]
   Genes: ABCC2 or ABCB11 or ABCG2 or ENSG00000276582
   Evidence: PMID 16714062, 17177112

120. exit of 5,6-epoxy-3-alpha-iso-pravastatin into hepatic vein (56EPPVStev)
   5,6-epoxy-3-alpha-iso-pravastatin [cytosol] ⇌ 5,6-epoxy-3-alpha-iso-pravastatin [extracellular]
   Evidence: PMID 1680649, 11192473, 9804052, 16714062, 18563955

121. conversion of 6-beta-carboxy simvastatin lactone to acid form (6CSMVACIDhep), EC 3.1.1.2
   H2O + 6'-beta-carboxy-simvastatin-lactone form → H+ + 6'-beta-carboxy-simvastatin-acid form  (cytosol)
   Genes: PON3
   Evidence: PMID 1976071, 9321523

122. conversion of 6-beta-hydroxy-methyl simvastatin lactone to acid form (6HMSMVACIDhep), EC 3.1.1.2
   H2O + 6'-beta-hydroxy-methyl-simvastatin-lactone form → H+ + 6'-beta-hydroxy-methyl-simvastatin-acid form  (cytosol)
   Genes: PON3
   Evidence: PMID 1976071, 9321523

123. oxidation of 3-alpha-iso-pravastatin to 7-hydroxy-3-alpha-iso-pravastatin in hepatocytes (7HPVShc), EC 1.14.13.-
   H+ + NADPH + O2 + 3-alpha-iso-pravastatin → H2O + NADP+ + 7-hydroxy-3-alpha-iso-pravastatin  (endoplasmic reticulum)
   Genes: CYP3A4
   Evidence: PMID 9929499, 1680649, 9804052, 11192474

124. efflux of 7-hydroxy-3-alpha-iso-pravastatin into bile (7HPVSteb)
   ATP [cytosol] + H2O [cytosol] + 7-hydroxy-3-alpha-iso-pravastatin [cytosol] → ADP [cytosol] + H+ [cytosol] + Pi [cytosol] + 7-hydroxy-3-alpha-iso-pravastatin [extracellular]
   Genes: ABCC2 or ABCB11 or ABCG2 or ENSG00000276582
   Evidence: PMID 16714062, 17177112

125. exit of 7-hydroxy-3-alpha-iso-pravastatin into hepatic vein (7HPVStev)
   7-hydroxy-3-alpha-iso-pravastatin [cytosol] ⇌ 7-hydroxy-3-alpha-iso-pravastatin [extracellular]
   Evidence: PMID 1680649, 11192473, 9804052, 16714062, 18563955

126. uptake of allopurinol by the enterocytes (ALLOP1tu)
   Na+ [extracellular] + allopurinol [extracellular] → Na+ [cytosol] + allopurinol [cytosol]
   Genes: SLC28A2 or SLC28A1 or SLC28A3
   Evidence: PMID 14625347, 17722647

127. oxidation of allopurinol to oxypurinol in hepatocytes (ALLOPOXDhep), EC 1.17.3.2, 1.2.3.1
   H2O + O2 + allopurinol → H2O2 + oxypurinol  (cytosol)
   Genes: AOX1 or XDH
   Evidence: PMID 17655371

128. uptake of oxypurinol by hepatocytes (OXYPthc)
   oxypurinol [extracellular] ⇌ oxypurinol [cytosol]
   Genes: SLC22A7
   Evidence: PMID 17655371

129. uptake of allopurinol by the hepatocytes (ALLOPtepvb)
   allopurinol [extracellular] ⇌ allopurinol [cytosol]
   Genes: SLC22A7
   Evidence: PMID 17655371

130. exit of cerivastatin-M1 into hepatic vein (CRVS1tev)
   cerivastatin-M1 [cytosol] ⇌ cerivastatin-M1 [extracellular]
   Evidence: PMID 10976657

131. efflux of cerivastatin-M1 into bile (CRVSM1teb)
   ATP [cytosol] + H2O [cytosol] + cerivastatin-M1 [cytosol] → ADP [cytosol] + H+ [cytosol] + Pi [cytosol] + cerivastatin-M1 [extracellular]
   Genes: ABCG2

132. efflux of cerivastatin-M23 into bile (CRVSM23teb)
   ATP [cytosol] + H2O [cytosol] + cerivastatin-M23 [cytosol] → ADP [cytosol] + H+ [cytosol] + Pi [cytosol] + cerivastatin-M23 [extracellular]
   Genes: ABCG2

133. exit of cerivastatin-M23 into hepatic vein (CRVSM23tev)
   cerivastatin-M23 [cytosol] ⇌ cerivastatin-M23 [extracellular]
   Evidence: PMID 10976657

134. efflux of cerivastatin-M24 into bile (CRVSM24teb)
   ATP [cytosol] + H2O [cytosol] + cerivastatin-M24 [cytosol] → ADP [cytosol] + H+ [cytosol] + Pi [cytosol] + cerivastatin-M24 [extracellular]
   Genes: ABCG2

135. exit of cerivastatin-M24 into hepatic vein (CRVSM24tev)
   cerivastatin-M24 [cytosol] ⇌ cerivastatin-M24 [extracellular]
   Evidence: PMID 10976657

136. uptake of gliclazide into enterocytes (GLZtd)
   Gliclazide [extracellular] ⇌ Gliclazide [cytosol]
   Evidence: PMID 18844675, 1794262

137. GLZitr
   Gliclazide [cytosol] ⇌ Gliclazide [endoplasmic reticulum]

138. oxidation of gliclazide to 6-beta-OH-gliclazide in hepatocytes (6BHGLZhr), EC 1.14.13.-, 1.14.14.1
   H+ + NADPH + O2 + Gliclazide → H2O + NADP+ + 6-beta-OH-gliclazide  (endoplasmic reticulum)
   Genes: CYP2D6 or CYP2C9 or CYP2C8 or CYP2C19 or ENSG00000272532 or ENSG00000275211 or ENSG00000280905 or ENSG00000282966 or ENSG00000283284
   Evidence: PMID 18204476, 1794262, 17517049, 8825191, 3984386

139. oxidation of gliclazide to 7-beta-OH-gliclazide in hepatocytes (7BHGLZhr), EC 1.14.13.-, 1.14.14.1
   H+ + NADPH + O2 + Gliclazide → H2O + NADP+ + 7-beta-OH-gliclazide  (endoplasmic reticulum)
   Genes: CYP2C9 or CYP2C8 or CYP2C19
   Evidence: PMID 18204476, 1794262, 17517049, 8825191, 3984386

140. oxidation of gliclazide to methyl-hydroxy-gliclazide in hepatocytes (MHGLZhr), EC 1.14.13.-, 1.14.14.1
   H+ + NADPH + O2 + Gliclazide → H2O + NADP+ + Methyl-hydroxy-gliclazide  (endoplasmic reticulum)
   Genes: CYP2C18 or CYP2C9 or CYP2C19
   Evidence: PMID 18204476, 1794262, 17517049, 8825191, 3984386

141. uptake of ibuprofen-R into hepatocytes (IBUP_Rtdhep)
   urate [cytosol] + ibuprofen-R [extracellular] ⇌ urate [extracellular] + ibuprofen-R [cytosol]
   Evidence: PMID 9918568, 21389119, 10462545, 18309312, 12883891

142. thioesterification of ibuprofen_R in hepatocytes (IBUP_RASCL1hep), EC 6.2.1.3
   ATP + CoA + ibuprofen-R → AMP + PPi + ibuprofen-CoA-R form  (cytosol)
   Genes: ACSL1
   Evidence: PMID 10725307, 1859831, 8381432, 18988084

143. chiral conversion of R to S form of iburpofen in hepatocytes (IBUP_Rshep), EC 5.1.99.4
   ibuprofen-CoA-R form ⇌ ibuprofen-CoA-S form  (cytosol)
   Genes: AMACR
   Evidence: PMID 8381432, 19949916

144. hydrolysis of ibuprofen-CoA in hepatocytes (IBUP_SACOT2), EC 3.1.2.2, 3.1.2.27, 3.1.2.-
   H2O + ibuprofen-CoA-S form → CoA + H+ + ibuprofen-S  (cytosol)
   Genes: ACOT8 or ACOT2 or ACOT11 or ACOT4
   Evidence: PMID 9299485

145. IBUP Sitr (IBUP_Sitr)
   ibuprofen-S [cytosol] ⇌ ibuprofen-S [endoplasmic reticulum]

146. glucuronidation of ibuprofen in hepatocytes (IBUPGT_HEP), EC 2.4.1.17
   UDP-glucuronate + ibuprofen-S → UDP + ibuprofen acyl glucuronide  (endoplasmic reticulum)
   Genes: UGT2B7 or UGT1A9 or UGT1A3
   Evidence: PMID 21862693, 11154740, 10836148, 20926620

147. oxidation of S-ibuprofen to 1-hydroxy ibuprofen (IBUP_SCYP1hep), EC 1.14.13.-
   H+ + NADPH + O2 + ibuprofen-S → H2O + NADP+ + 1-hydroxy S-ibuprofen  (endoplasmic reticulum)
   Genes: CYP2C9
   Evidence: PMID 12296989

148. glucuronidation of 1-hydroxy ibuprofen (1HIBUP_SGLUhep), EC 2.4.1.17
   UDP-glucuronate + 1-hydroxy S-ibuprofen → UDP + 1-hydroxy S-ibuprofen-glucuronide  (endoplasmic reticulum)
   Genes: UGT2B7 or UGT1A9 or UGT1A3
   Evidence: PMID 9515184

149. oxidation of S-ibuprofen to 2-hydroxy-ibuprofen in heaptocytes (IBUP_SCYP2hep), EC 1.14.13.-, 1.14.14.1
   H+ + NADPH + O2 + ibuprofen-S → H2O + NADP+ + 2-hydroxy-S-ibuprofen  (endoplasmic reticulum)
   Genes: CYP2C9 or CYP2C8 or CYP3A4 or CYP2C19
   Evidence: PMID 9296349, 12296989, 18787056

150. glucuronidation of S-2-hydroxy ibuprofen (2HIBUP_SGLUhep), EC 2.4.1.17
   UDP-glucuronate + 2-hydroxy-S-ibuprofen → UDP + 2-hydroxy S-ibuprofen-glucuronide  (endoplasmic reticulum)
   Genes: UGT2B7 or UGT1A9 or UGT1A3
   Evidence: PMID 9515184

151. oxidation of S-ibuprofen to 3-hydroxy-ibuprofen in heaptocytes (IBUP_SCYP3hep), EC 1.14.13.-, 1.14.14.1
   H+ + NADPH + O2 + ibuprofen-S → H2O + NADP+ + 3-hydroxy S-ibuprofen  (endoplasmic reticulum)
   Genes: CYP2C9 or CYP2C8 or CYP3A4 or CYP2C19
   Evidence: PMID 9296349, 18787056

152. glucuronidation of S-3-hydroxy ibuprofen (3HIBUP_SGLUhep), EC 2.4.1.17
   UDP-glucuronate + 3-hydroxy S-ibuprofen → UDP + 3-hydroxy S-ibuprofen-glucuronide  (endoplasmic reticulum)
   Genes: UGT2B7 or UGT1A9 or UGT1A3
   Evidence: PMID 9515184

153. 3HIBUP Sitr (3HIBUP_Sitr)
   3-hydroxy S-ibuprofen [endoplasmic reticulum] ⇌ 3-hydroxy S-ibuprofen [cytosol]

154. oxidation of S-3-hydroxy ibuprofen to S-carboxy ibuprofen (IBUP_SCYPCARhep), EC 1.14.13.-
   O2 + 3-hydroxy S-ibuprofen → H+ + H2O + S-carboxy ibuprofen  (cytosol)
   Genes: CYP2C9
   Evidence: PMID 9515184, 12296989, 9296349

155. CARIBUP Sitr (CARIBUP_Sitr)
   S-carboxy ibuprofen [cytosol] ⇌ S-carboxy ibuprofen [endoplasmic reticulum]

156. glucuronidation of S-carboxy ibuprofen (CARIBUP_SGLUhep), EC 2.4.1.17
   UDP-glucuronate + S-carboxy ibuprofen → UDP + S-carboxy ibuprofen glucuronide  (endoplasmic reticulum)
   Genes: UGT2B7 or UGT1A9 or UGT1A3
   Evidence: PMID 9515184

157. IBUP Ritr (IBUP_Ritr)
   ibuprofen-R [cytosol] ⇌ ibuprofen-R [endoplasmic reticulum]

158. oxidation of R-ibuprofen to 2-hydroxy-ibuprofen in heaptocytes (IBUP_RCYP2hep), EC 1.14.13.-, 1.14.14.1
   H+ + NADPH + O2 + ibuprofen-R → H2O + NADP+ + 2-hydroxy-R-ibuprofen  (endoplasmic reticulum)
   Genes: CYP2C9 or CYP2C8 or CYP3A4 or CYP2C19
   Evidence: PMID 9296349, 18787056

159. oxidation of R-ibuprofen to 3-hydroxy-ibuprofen in heaptocytes (IBUP_RCYP3hep), EC 1.14.13.-, 1.14.14.1
   H+ + NADPH + O2 + ibuprofen-R → H2O + NADP+ + 3-hydroxy R-ibuprofen  (endoplasmic reticulum)
   Genes: CYP2C9 or CYP2C8 or CYP3A4 or CYP2C19
   Evidence: PMID 9296349, 18787056

160. 3HIBUP Ritr (3HIBUP_Ritr)
   3-hydroxy R-ibuprofen [endoplasmic reticulum] ⇌ 3-hydroxy R-ibuprofen [cytosol]

161. oxidation of R-3-hydroxy ibuprofen to R-carboxy ibuprofen (IBUP_RCYPCARhep), EC 1.14.13.-
   O2 + 3-hydroxy R-ibuprofen → H+ + H2O + R-carboxy ibuprofen  (cytosol)
   Genes: CYP2C9
   Evidence: PMID 9515184, 12296989, 9296349

162. efflux of N-desmethyl-rosuvastatin into bile (NDERSVteb)
   ATP [cytosol] + H2O [cytosol] + N-desmethyl-rosuvastatin [cytosol] → ADP [cytosol] + H+ [cytosol] + Pi [cytosol] + N-desmethyl-rosuvastatin [extracellular]
   Genes: ABCG2

163. oxidation of acid metabolite of nifedipine in hepatocytes (NFDACOXDhc), EC 1.14.13.-, 1.14.14.1
   H+ + NADPH + O2 + acid metabolite of nifedipine → H2O + NADP+ + hydroxy metabolite of nifedipine  (endoplasmic reticulum)
   Genes: CYP3A5 or CYP3A4
   Evidence: PMID 3203042, 12814972, 3609112

164. efflux of pitavastatin-M3 into bile (PTVSTM3eb)
   ATP [cytosol] + H2O [cytosol] + pitavastatin-M3 [cytosol] → ADP [cytosol] + H+ [cytosol] + Pi [cytosol] + pitavastatin-M3 [extracellular]
   Genes: ABCG2

165. efflux of pravastatin glucuronide into bile (PVSGLUCteb)
   ATP [cytosol] + H2O [cytosol] + pravastatin glucuronide [cytosol] → ADP [cytosol] + H+ [cytosol] + Pi [cytosol] + pravastatin glucuronide [extracellular]
   Genes: ABCC2 or ABCB11 or ABCG2 or ENSG00000276582
   Evidence: PMID 16714062, 17177112

166. exit of pravastatin glucuronide into hepatic vein (PVSGLUCtev)
   pravastatin glucuronide [cytosol] ⇌ pravastatin glucuronide [extracellular]
   Evidence: PMID 1680649, 11192473, 9804052, 16714062, 18563955

167. efflux of rosuvastatin-5S-lactone into bile (RSVLACteb)
   ATP [cytosol] + H2O [cytosol] + rosuvastatin-5S-lactone [cytosol] → ADP [cytosol] + H+ [cytosol] + Pi [cytosol] + rosuvastatin-5S-lactone [extracellular]
   Genes: ABCG2

168. conversion of lactone to open acid form of rosuvastatin (RSVSPONhc), EC 3.1.1.81
   2 H2O + rosuvastatin-5S-lactone → 2 H+ + rosuvastatin  (cytosol)
   Genes: PON3
   Evidence: PMID 14693307, 11256847, 22108655, 11950779, 15801541

169. efflux of triol metabolite of pravastatin into bile (TRIPVSteb)
   ATP [cytosol] + H2O [cytosol] + triol metabolite of pravastatin [cytosol] → ADP [cytosol] + H+ [cytosol] + Pi [cytosol] + triol metabolite of pravastatin [extracellular]
   Genes: ABCC2 or ABCB11 or ABCG2 or ENSG00000276582
   Evidence: PMID 16714062, 17177112

170. exit of triol metabolite of pravastatin into hepatic vein (TRIPVStev)
   triol metabolite of pravastatin [cytosol] ⇌ triol metabolite of pravastatin [extracellular]
   Evidence: PMID 1680649, 11192473, 9804052, 16714062, 18563955

171. 3OHACMPitr
   3-hydroxy-acetaminophen [cytosol] ⇌ 3-hydroxy-acetaminophen [endoplasmic reticulum]

172. TMDitr
   Torasemide [cytosol] ⇌ Torasemide [endoplasmic reticulum]

173. tolyl methylhydroxylation of torasemide in hepatocytes (TMDM1hr), EC 1.14.13.-
   H+ + NADPH + O2 + Torasemide → H2O + NADP+ + Torasemide-M1  (endoplasmic reticulum)
   Genes: CYP2C9
   Evidence: PMID 7891318, 9474471, 15592327, 16969365, 19442083

174. oxidation of torasemide-M1 to M5 in hepatocytes (TMDM5hr), EC 1.14.13.-
   O2 + Torasemide-M1 → H+ + H2O + Torasemide-M5  (endoplasmic reticulum)
   Genes: CYP2C9
   Evidence: PMID 7891318, 9474471, 15592327, 16969365, 19442083

175. NFDACitr
   acid metabolite of nifedipine [endoplasmic reticulum] ⇌ acid metabolite of nifedipine [cytosol]

176. exit of acid metabolite of nifedipine into portal vein (NFDACtep)
   acid metabolite of nifedipine [cytosol] ⇌ acid metabolite of nifedipine [extracellular]
   Evidence: PMID 3203042

177. oxidation of tacrolimus in hepatocytes (12HTACRhr), EC 1.14.13.-, 1.14.14.1
   H+ + NADPH + O2 + Tacrolimus → H2O + NADP+ + 12-HT or M-VI, 12-hydroxy tacrolimus  (endoplasmic reticulum)
   Genes: CYP3A5 or CYP3A4
   Evidence: PMID 16501005, 12190331, 7536652, 1382896, 17965516

178. oxidation of 4-OH-midazolam to 1,4-Dihydroxy-midazolam in hepatocytes (14HMDZALThr), EC 1.14.13.-, 1.14.14.1
   H+ + NADPH + O2 + 4-OH-midazolam → H2O + NADP+ + 1,4-Dihydroxy-midazolam  (endoplasmic reticulum)
   Genes: CYP3A5 or CYP3A4
   Evidence: PMID 8689807, 3196361, 8185679, 18256203, 17635335

179. oxidation of 1-OH-midazolam to 1,4-Dihydroxy-midazolam in hepatocytes (14HMDZhr), EC 1.14.13.-, 1.14.14.1
   H+ + NADPH + O2 + 1'-OH-midazolam → H2O + NADP+ + 1,4-Dihydroxy-midazolam  (endoplasmic reticulum)
   Genes: CYP3A5 or CYP3A4
   Evidence: PMID 8689807, 3196361, 8185679, 18256203, 17635335

180. glucuronidation of 1-OH-midazolam in enterocytes (1HMDGLUChr)
   UDP-glucuronate + 1'-OH-midazolam → H+ + UDP + 1'-OH-midazolam-glucuronide  (endoplasmic reticulum)
   Genes: UGT2B4 or UGT2B7 or UGT1A4
   Evidence: PMID 17998299

181. oxidation of midazolam to 1-OH-midazolam in hepatocytes (1OHMDZhr), EC 1.14.13.-, 1.14.14.1
   H+ + NADPH + O2 + Midazolam → H2O + NADP+ + 1'-OH-midazolam  (endoplasmic reticulum)
   Genes: CYP3A5 or CYP3A4
   Evidence: PMID 8689807, 3196361, 8185679, 18256203, 17635335

182. conversion of 3-hydroxy-lovastatin lactone to acid form (3HLVSTAChep), EC 3.1.1.2
   H2O + 3''-hydroxy-lovastatin lactone form → H+ + 3''-hydroxy-lovastatin acid form  (cytosol)
   Genes: PON3
   Evidence: PMID 1929403

183. oxidation of acetaminophen to 3-OH-acetaminophen in hepatocytes (3OHACMPhr), EC 1.14.13.-
   H+ + NADPH + O2 + acetaminophen/paracetamol → H2O + NADP+ + 3-hydroxy-acetaminophen  (endoplasmic reticulum)
   Genes: CYP2E1 or CYP2A6
   Evidence: PMID 11095574

184. glucuronidation of 4-OH-midazolam in enterocytes (4HMDZGLUChr)
   UDP-glucuronate + 4-OH-midazolam → H+ + UDP + 4-OH-midazolam-glucuronide  (endoplasmic reticulum)
   Genes: UGT2B4 or UGT2B7 or UGT1A4
   Evidence: PMID 8689807, 3196361, 8185679, 18256203, 17998299

185. oxidation of midazolam to 4-OH-midazolam in hepatocytes (4OHMDZhr), EC 1.14.13.-, 1.14.14.1
   H+ + NADPH + O2 + Midazolam → H2O + NADP+ + 4-OH-midazolam  (endoplasmic reticulum)
   Genes: CYP3A5 or CYP3A4
   Evidence: PMID 8689807, 3196361, 8185679, 18256203, 17635335

186. conversion of lactone form of 6-beta-hydroxy-lovastatin to acid form (6HLVSTAChep), EC 3.1.1.2
   H2O + 6'-beta-hydroxy-lovastatin lactone form → H+ + 6'-beta-hydroxy-lovastatin-acid form  (cytosol)
   Genes: PON3
   Evidence: PMID 7905377

187. acid catalyzed rearrangement of 6-beta-hydroxy-lovastatin-acid form (ISOLVSTAChep)
   6'-beta-hydroxy-lovastatin-acid form → 3'-hydroxy-iso-delta-4',5'-hydroxy acid form of lovastatin  (cytosol)
   Evidence: PMID 7905377

188. release of 3-hydroxy-iso-delta-4,5-hydroxy acid form of lovastatin into bile (ISOLVSTtbc)
   ATP [cytosol] + H2O [cytosol] + 3'-hydroxy-iso-delta-4',5'-hydroxy acid form of lovastatin [cytosol] → ADP [cytosol] + H+ [cytosol] + Pi [cytosol] + 3'-hydroxy-iso-delta-4',5'-hydroxy acid form of lovastatin [extracellular]
   Genes: ABCB1

189. conversion of lactone form of 6-exomethylene-lovastatin to acid form (6MELACAChep), EC 3.1.1.2
   H2O + 6'-exomethylene-lovastatin lactone form → H+ + 6'-exomethylene-lovastatin-acid form  (cytosol)
   Genes: PON3
   Evidence: PMID 9929499, 15772423, 1929403

190. release of 6-exomethylene-lovastatin-acid form into bile (6MELVACtbc)
   ATP [cytosol] + H2O [cytosol] + 6'-exomethylene-lovastatin-acid form [cytosol] → ADP [cytosol] + H+ [cytosol] + Pi [cytosol] + 6'-exomethylene-lovastatin-acid form [extracellular]
   Genes: ABCB1

191. efflux of acetaminophen by P-gp from the enterocytes into lumen (ACMPtu), EC 3.6.3.44
   ATP [cytosol] + H2O [cytosol] + acetaminophen/paracetamol [cytosol] → ADP [cytosol] + H+ [cytosol] + Pi [cytosol] + acetaminophen/paracetamol [extracellular]
   Genes: ABCB1
   Evidence: PMID 16930294, 20955690

192. uptake of acetaminophen by the hepatocytes (ACMPthc)
   ATP [cytosol] + H2O [cytosol] + acetaminophen/paracetamol [extracellular] → ADP [cytosol] + H+ [cytosol] + Pi [cytosol] + acetaminophen/paracetamol [cytosol]
   Genes: ABCC3

193. sulphation of acetaminophen in hepatocytes (ACMPShc), EC 2.8.2.1
   PAPS + acetaminophen/paracetamol → H+ + PAP + sulphate-conjugate-acetaminophen  (cytosol)
   Genes: SULT1A1
   Evidence: PMID 2088871, 11535246, 9194521, 11215692

194. efflux of acetaminophen-sulphate into hepatic vein (SULPACMPtev)
   ATP [cytosol] + H2O [cytosol] + sulphate-conjugate-acetaminophen [cytosol] → ADP [cytosol] + H+ [cytosol] + Pi [cytosol] + sulphate-conjugate-acetaminophen [extracellular]
   Genes: ABCC3 or ABCC4
   Evidence: PMID 17640958

195. ACMPitr
   acetaminophen/paracetamol [cytosol] ⇌ acetaminophen/paracetamol [endoplasmic reticulum]

196. glucuronidation of acetaminophen in hepatocytes (ACMPGLUChr), EC 2.4.1.17
   UDP-glucuronate + acetaminophen/paracetamol → H+ + UDP + Acetaminophen glucuronide  (endoplasmic reticulum)
   Genes: UGT1A6 or UGT1A9 or UGT1A1
   Evidence: PMID 11714888, 11215692

197. efflux of acetaminophen-glutathione-conjugate from enterocytes into portal blood (ACMPGLUTtep)
   ATP [cytosol] + H2O [cytosol] + acetaminophen-glutathione-conjugate [cytosol] → ADP [cytosol] + H+ [cytosol] + Pi [cytosol] + acetaminophen-glutathione-conjugate [extracellular]
   Genes: ABCC3

198. uptake of acetaminophen-glutathione-conjugate by the hepatocytes (ACMPGLUTthc)
   ATP [cytosol] + H2O [cytosol] + acetaminophen-glutathione-conjugate [extracellular] → ADP [cytosol] + H+ [cytosol] + Pi [cytosol] + acetaminophen-glutathione-conjugate [cytosol]
   Genes: ABCC3

199. efflux of acetaminophen-glucuronide-conjugate from enterocytes into portal blood (ACMPGLUtep)
   ATP [cytosol] + H2O [cytosol] + Acetaminophen glucuronide [cytosol] → ADP [cytosol] + H+ [cytosol] + Pi [cytosol] + Acetaminophen glucuronide [extracellular]
   Genes: ABCC3

200. uptake of acetaminophen-glucuronide-conjugate by the hepatocytes (ACMPGLUthc)
   ATP [cytosol] + H2O [cytosol] + Acetaminophen glucuronide [extracellular] → ADP [cytosol] + H+ [cytosol] + Pi [cytosol] + Acetaminophen glucuronide [cytosol]
   Genes: ABCC3

201. alternative pathway for formation of AM19 from AM1 in hepatocytes (AM19CSALThr), EC 1.14.13.-, 1.14.14.1
   H+ + NADPH + O2 + AM1 (cyclosporine) → H2O + NADP+ + AM19 (cyclosporine)  (endoplasmic reticulum)
   Genes: CYP3A5 or CYP3A4
   Evidence: PMID 8595701

202. oxidation of cyclosporine to AM1 in hepatocytes (AM1CSAhr), EC 1.14.13.-, 1.14.14.1
   H+ + NADPH + O2 + cyclosporine → H2O + NADP+ + AM1 (cyclosporine)  (endoplasmic reticulum)
   Genes: CYP3A5 or CYP3A4
   Evidence: PMID 8361996, 2568911, 10503812

203. oxidation of cyclosporine to AM9 in hepatocytes (AM9CSAhr), EC 1.14.13.-, 1.14.14.1
   H+ + NADPH + O2 + cyclosporine → H2O + NADP+ + AM9 (cyclosporine)  (endoplasmic reticulum)
   Genes: CYP3A5 or CYP3A4
   Evidence: PMID 8361996, 2568911, 10503812

204. uptake of cyclosporine by the enterocytes (CSAtd)
   cyclosporine [extracellular] ⇌ cyclosporine [cytosol]
   Evidence: PMID 1540489

205. efflux of cyclosporine by P-gp from the enterocytes into lumen (CSAtu), EC 3.6.3.44
   ATP [cytosol] + H2O [cytosol] + cyclosporine [cytosol] → ADP [cytosol] + H+ [cytosol] + Pi [cytosol] + cyclosporine [extracellular]
   Genes: ABCB1
   Evidence: PMID 20103563

206. CSAitr
   cyclosporine [cytosol] ⇌ cyclosporine [endoplasmic reticulum]

207. oxidation of losartan to active metabolite EXP3174 (M6) in hepatocytes (LST4EXPhr), EC 1.14.13.-
   O2 + Losartan → H+ + H2O + Losartan-E3174/ losartan-M6  (endoplasmic reticulum)
   Genes: CYP2C9 or CYP3A4
   Evidence: PMID 16029066, 7736913, 1352222, 8529329, 7736926, 11408373

208. efflux of losartan by P-gp from the enterocytes into lumen (LSTNtu), EC 3.6.3.44
   ATP [cytosol] + H2O [cytosol] + Losartan [cytosol] → ADP [cytosol] + H+ [cytosol] + Pi [cytosol] + Losartan [extracellular]
   Genes: ABCB1
   Evidence: PMID 20103563

209. uptake of losartan via antiport into enterocytes (LSTNRATt)
   chloride [cytosol] + Losartan [extracellular] ⇌ chloride [extracellular] + Losartan [cytosol]
   Evidence: PMID 12024214

210. LSTNitr
   Losartan [cytosol] ⇌ Losartan [endoplasmic reticulum]

211. oxidation of losartan to Losartan-M1 in hepatocytes (LSTNM1hr), EC 1.14.13.-
   H+ + NADPH + O2 + Losartan → H2O + NADP+ + Losartan-M1  (endoplasmic reticulum)
   Genes: CYP2C9 or CYP3A4
   Evidence: PMID 16029066, 1352222, 18378273

212. oxidation of losartan to Losartan-M2 in hepatocytes (LSTNM2hr), EC 1.14.13.-
   H+ + NADPH + O2 + Losartan → H2O + NADP+ + Losartan-M2  (endoplasmic reticulum)
   Genes: CYP2C9 or CYP3A4
   Evidence: PMID 16029066, 1352222, 18378273

213. oxidation of losartan to Losartan-M5 in hepatocytes (LSTNM5hr), EC 1.14.13.-
   H+ + NADPH + O2 + Losartan → H2O + NADP+ + Losartan-M5  (endoplasmic reticulum)
   Genes: CYP2C9 or CYP3A4
   Evidence: PMID 16029066, 1352222, 18378273

214. glucuronidation of losartan to losartan-M7/Losartan-N2-glucuronide in hepatocytes (LSTNM7hr), EC 2.4.1.17
   UDP-glucuronate + Losartan → UDP + Losartan-N2-glucuronide / Losartan-M7  (endoplasmic reticulum)
   Genes: UGT2B7 or UGT2B17 or UGT1A9 or UGT1A1 or ENSG00000242366 or UGT1A10 or UGT1A3 or UGT1A7 or UGT1A4
   Evidence: PMID 16029066, 1352222, 18378273

215. efflux of Torasemide into hepatic vein (TMDOATtev)
   chloride [extracellular] + Torasemide [cytosol] ⇌ chloride [cytosol] + Torasemide [extracellular]
   Evidence: PMID 9474471, 16934049, 10919840

216. conversion of pro-durg lovastatin to active hydroxyacid form in hepatocytes (LVSTACIDhep), EC 3.1.1.2
   H2O + lovastatin lactone form → H+ + lovastatin-hydroxyacid form  (cytosol)
   Genes: PON3
   Evidence: PMID 9929499, 15772423, 1929403

217. efflux of lovastatin acid by P-gp from the enterocytes into lumen (LVSTACIDtu), EC 3.6.3.44
   ATP [cytosol] + H2O [cytosol] + lovastatin-hydroxyacid form [cytosol] → ADP [cytosol] + H+ [cytosol] + Pi [cytosol] + lovastatin-hydroxyacid form [extracellular]
   Genes: ABCB1
   Evidence: PMID 20103563

218. LVSTACIDitr
   lovastatin-hydroxyacid form [cytosol] ⇌ lovastatin-hydroxyacid form [endoplasmic reticulum]

219. hydroxylation of lovastatin-hydroxyacid form to 6-beta-hydroxy-lovastatin-acid form (LVSTACOXD6Hhep), EC 1.14.13.-, 1.14.14.1
   H+ + NADPH + O2 + lovastatin-hydroxyacid form → H2O + NADP+ + 6'-beta-hydroxy-lovastatin-acid form  (endoplasmic reticulum)
   Genes: CYP3A5 or CYP2C8 or CYP3A4
   Evidence: PMID 15998357

220. hydroxylation of lovastatin-hydroxyacid form to 6-beta-hydroxy-lovastatin-acid form (LVSTACOXD6MEhep), EC 1.14.13.-, 1.14.14.1
   H+ + NADPH + O2 + lovastatin-hydroxyacid form → 2 H2O + NADP+ + 6'-exomethylene-lovastatin-acid form  (endoplasmic reticulum)
   Genes: CYP3A5 or CYP2C8 or CYP3A4
   Evidence: PMID 15998357

221. oxidation of lovastatin to 3-hydroxy-lovastatin in hepatocytes (LVSTOXD3Hhep), EC 1.14.13.-, 1.14.14.1
   H+ + NADPH + O2 + lovastatin lactone form → H2O + NADP+ + 3''-hydroxy-lovastatin lactone form  (endoplasmic reticulum)
   Genes: CYP3A5 or CYP2C8 or CYP3A4
   Evidence: PMID 1929403, 15998357, 11029845

222. 3HLVSTitr
   3''-hydroxy-lovastatin lactone form [endoplasmic reticulum] ⇌ 3''-hydroxy-lovastatin lactone form [cytosol]

223. oxidation of lovastatin to 6-beta-hydroxy-lovastatin in hepatocytes (LVSTOXD6Hhep), EC 1.14.13.-, 1.14.14.1
   H+ + NADPH + O2 + lovastatin lactone form → H2O + NADP+ + 6'-beta-hydroxy-lovastatin lactone form  (endoplasmic reticulum)
   Genes: CYP3A5 or CYP2C8 or CYP3A4
   Evidence: PMID 1929403, 15998357, 11029845

224. 6HLVSTitr
   6'-beta-hydroxy-lovastatin lactone form [endoplasmic reticulum] ⇌ 6'-beta-hydroxy-lovastatin lactone form [cytosol]

225. oxidation of lovastatin to 6-exomethylene-lovastatin in hepatocytes (LVSTOXD6METhep), EC 1.14.13.-, 1.14.14.1
   H+ + NADPH + O2 + lovastatin lactone form → 2 H2O + NADP+ + 6'-exomethylene-lovastatin lactone form  (endoplasmic reticulum)
   Genes: CYP3A5 or CYP2C8 or CYP3A4
   Evidence: PMID 1929403, 15998357, 11029845

226. 6MELVSTitr
   6'-exomethylene-lovastatin lactone form [endoplasmic reticulum] ⇌ 6'-exomethylene-lovastatin lactone form [cytosol]

227. efflux of lovastatin lactone by P-gp from the enterocytes into lumen (LVSTPGPtu), EC 3.6.3.44
   ATP [cytosol] + H2O [cytosol] + lovastatin lactone form [cytosol] → ADP [cytosol] + H+ [cytosol] + Pi [cytosol] + lovastatin lactone form [extracellular]
   Genes: ABCB1
   Evidence: PMID 20103563

228. uptake of lovastatin by enterocytes (LVSTtu)
   lovastatin lactone form [extracellular] ⇌ lovastatin lactone form [cytosol]
   Evidence: PMID 16714062

229. LVSTitr
   lovastatin lactone form [cytosol] ⇌ lovastatin lactone form [endoplasmic reticulum]

230. uptake of midazolam by enterocytes (MDZtd)
   Midazolam [extracellular] ⇌ Midazolam [cytosol]
   Evidence: PMID 17498391

231. efflux of midazolam by P-gp from the enterocytes into lumen (MDZtu), EC 3.6.3.44
   ATP [cytosol] + H2O [cytosol] + Midazolam [cytosol] → ADP [cytosol] + H+ [cytosol] + Pi [cytosol] + Midazolam [extracellular]
   Genes: ABCB1
   Evidence: PMID 12751631

232. MDZitr
   Midazolam [cytosol] ⇌ Midazolam [endoplasmic reticulum]

233. efflux of acetaminophen-mercapturate-conjugate from enterocytes into portal blood (MERACMPtep)
   ATP [cytosol] + H2O [cytosol] + acetaminophen-mercapturate-conjugate/N-acetyl-cysteine-acetaminophen [cytosol] → ADP [cytosol] + H+ [cytosol] + Pi [cytosol] + acetaminophen-mercapturate-conjugate/N-acetyl-cysteine-acetaminophen [extracellular]
   Genes: ABCC3

234. uptake of acetaminophen-mercapturate-conjugate by the hepatocytes (MERACMPthc)
   ATP [cytosol] + H2O [cytosol] + acetaminophen-mercapturate-conjugate/N-acetyl-cysteine-acetaminophen [extracellular] → ADP [cytosol] + H+ [cytosol] + Pi [cytosol] + acetaminophen-mercapturate-conjugate/N-acetyl-cysteine-acetaminophen [cytosol]
   Genes: ABCC3

235. beta-glucuronidation of simvastatin-acyl-glucuronide to simvastatin dihydroxy acid form (SMVACIDhep), EC 3.2.1.31
   H2O + simvastatin-acyl-glucuronide → glucuronate + H+ + simvastatin dihydroxy acid form  (endoplasmic reticulum)
   Genes: GUSB
   Evidence: PMID 11950779

236. glucuronidation of the open acid form of simvastatin (SMVGLUChep), EC 2.4.1.17
   UDP-glucuronate + simvastatin dihydroxy acid form → UDP + simvastatin-acyl-glucuronide  (endoplasmic reticulum)
   Genes: UGT1A1 or UGT1A3
   Evidence: PMID 11950779

237. uptake of tacrolimus by enterocytes (TACRDtsc)
   Tacrolimus [extracellular] ⇌ Tacrolimus [cytosol]
   Evidence: PMID 12676880

238. efflux of tacrolimus into intestinal lumen by P-gp (TACRtu)
   ATP [cytosol] + H2O [cytosol] + Tacrolimus [cytosol] → ADP [cytosol] + H+ [cytosol] + Pi [cytosol] + Tacrolimus [extracellular]
   Genes: ABCB1
   Evidence: PMID 12190331, 12676880

239. TACRitr
   Tacrolimus [cytosol] ⇌ Tacrolimus [endoplasmic reticulum]